One subsystem of AGORA2 Blautia nov ERR1022294, a genome-scale metabolic model of Blautia nov ERR1022294, version 2.01: 17 reactions and 26 genes.

1. Hexosaminidase, EC 3.2.1.52
   N,N-diacetylchitobiose + Water ⇌ 2 N-acetyl-D-glucosamine  (cytosol)
   Genes: ERR1022294.contigs.RAST.CDS.1837

2. N-Acetylglucosamine 2-Epimerase, EC 5.1.3.8
   N-acetyl-D-glucosamine ⇌ N-acetyl-D-mannosamine  (cytosol)
   Genes: ERR1022294.contigs.RAST.CDS.2762

3. N-acetylneuraminate synthase, EC 2.5.1.56, 4.1.3.19
   N-acetyl-D-mannosamine + Water + Phosphoenolpyruvate → N-acetylneuraminate + hydrogenphosphate  (cytosol)
   Genes: ERR1022294.contigs.RAST.CDS.3198

4. N-Acetylneuraminate lyase, EC 4.1.3.3
   N-acetylneuraminate → N-acetyl-D-mannosamine + Pyruvate  (cytosol)
   Genes: ERR1022294.contigs.RAST.CDS.646

5. N-Acetyl-D-Mannosamine Kinase, EC 2.7.1.60
   N-acetyl-D-mannosamine + ATP → N-acetyl-D-mannosamine 6-phosphate(2-) + ADP + proton  (cytosol)
   Genes: ERR1022294.contigs.RAST.CDS.640

6. N-acetylmannosamine 6-phosphate epimerase, EC 5.1.3.9
   N-acetyl-D-mannosamine 6-phosphate(2-) ⇌ N-acetyl-D-glucosamine 6-phosphate(2-)  (cytosol)
   Genes: ERR1022294.contigs.RAST.CDS.645

7. N-Acetylglucosamine-6-Phosphate Deacetylase, EC 3.5.1.25
   N-acetyl-D-glucosamine 6-phosphate(2-) + Water → Acetate + D-Glucosamine 6-phosphate  (cytosol)
   Genes: ERR1022294.contigs.RAST.CDS.3334 or ERR1022294.contigs.RAST.CDS.3755

8. Glucosamine-6-Phosphate Deaminase, EC 3.5.99.6
   D-Glucosamine 6-phosphate + Water → D-Fructose 6-phosphate + Ammonium  (cytosol)
   Genes: ERR1022294.contigs.RAST.CDS.3754 or ERR1022294.contigs.RAST.CDS.2952

9. Glutamine-Fructose-6-Phosphate Transaminase, EC 2.6.1.16
   D-Fructose 6-phosphate + L-glutamine → D-Glucosamine 6-phosphate + L-glutamate  (cytosol)
   Genes: ERR1022294.contigs.RAST.CDS.3192 or ERR1022294.contigs.RAST.CDS.1742 or ERR1022294.contigs.RAST.CDS.37 or ERR1022294.contigs.RAST.CDS.34 or ERR1022294.contigs.RAST.CDS.2357

10. UDP-N-acetyl-D-glucosamine 2-epimerase (Hydrolysis), EC 3.2.1.183, 5.1.3.14, 5.1.3.7
   Water + UDP-N-acetyl-alpha-D-glucosamine(2-) ⇌ N-acetyl-D-mannosamine + proton + UDP  (cytosol)
   Genes: ERR1022294.contigs.RAST.CDS.3196

11. CMP Sialic Acid Synthase, EC 2.7.7.43
   N-acetylneuraminate + CTP → CMP-N-acetyl-beta-neuraminate(2-) + Diphosphate  (cytosol)
   Genes: ERR1022294.contigs.RAST.CDS.3197

12. UDP-N-Acetylglucosamine Diphosphorylase, EC 2.7.7.23
   N-Acetyl-D-glucosamine 1-phosphate + proton + UTP → Diphosphate + UDP-N-acetyl-alpha-D-glucosamine(2-)  (cytosol)
   Genes: unknown gene and ERR1022294.contigs.RAST.CDS.1568

13. UDP-N-acetylglucosamine 2-epimerase, EC 5.1.3.14
   UDP-N-acetyl-alpha-D-glucosamine(2-) ⇌ UDP-N-acetyl-D-mannosamine  (cytosol)
   Genes: ERR1022294.contigs.RAST.CDS.3196

14. beta-1,4-N-acetylmannosaminyltransferase, EC 2.4.1.187
   UDP-N-acetyl-D-mannosamine + Undecaprenyl diphospho N-acetyl-glucosamine ⇌ N-Acetyl-beta-D-mannosaminyl-1,4-N-acetyl-D- glucosaminyldiphosphoundecaprenol + proton + UDP  (cytosol)

15. UDP-N-Acetylglucosamine 4-Epimerase, EC 5.1.3.7
   UDP-N-acetyl-alpha-D-glucosamine(2-) ⇌ UDP-N-acetyl-D-galactosamine(2-)  (cytosol)
   Genes: ERR1022294.contigs.RAST.CDS.1102 or ERR1022294.contigs.RAST.CDS.2966 or ERR1022294.contigs.RAST.CDS.873 or ERR1022294.contigs.RAST.CDS.1689 or ERR1022294.contigs.RAST.CDS.1101

16. UDP-N-acetylglucosamine 1-carboxyvinyltransferase (EC 2.5.1.7)
   Phosphoenolpyruvate + UDP-N-acetyl-alpha-D-glucosamine(2-) ⇌ hydrogenphosphate + UDP-N-acetyl-3-O-(1-carboxyvinyl)-D-glucosamine  (cytosol)
   Genes: ERR1022294.contigs.RAST.CDS.3521 or ERR1022294.contigs.RAST.CDS.2562

17. UDPgalactopyranose mutase, EC 5.4.99.9
   UDP-D-galactose(2-) → UDP-D-galacto-1,4-furanose  (cytosol)
   Genes: ERR1022294.contigs.RAST.CDS.2718

Subsystem: Aminosugar metabolism